AGORA2 Staphylococcus aureus subsp aureus 21266: NAD metabolism
Organism: Staphylococcus aureus subsp aureus 21266
10 reactions and 8 genes.

1. NAD Kinase, EC 2.7.1.23
   ATP + Nicotinamide adenine dinucleotide -> ADP + proton + Nicotinamide adenine dinucleotide phosphate  (cytosol)
   Genes: SA21266_RS11825
   Rhea 18632; KEGG R00104; MetaNetX MNXR101882

2. NAD kinase (dTTP), EC 2.7.1.23
   dTTP + Nicotinamide adenine dinucleotide -> dTDP + proton + Nicotinamide adenine dinucleotide phosphate  (cytosol)
   Genes: SA21266_RS11825
   MetaNetX MNXR94325

3. Purine-Nucleoside Phosphorylase, EC 2.4.2.-, 2.4.2.1
   hydrogenphosphate + N-Ribosylnicotinamide <-> proton + Nicotinamide + alpha-D-Ribose 1-phosphate  (cytosol)
   Genes: SA21266_RS14185 or SA21266_RS06915
   KEGG R02294; MetaNetX MNXR103048

4. nicotinamidase, EC 3.5.1.19
   Water + Nicotinamide -> Nicotinate + Ammonium  (cytosol)
   Genes: SA21266_RS15425
   MetaNetX MNXR83458

5. NAPRTase, EC 2.4.2.11
   proton + Nicotinate + 5-Phospho-alpha-D-ribose 1-diphosphate -> Nicotinate D-ribonucleotide + Diphosphate  (cytosol)
   Genes: SA21266_RS15455
   MetaNetX MNXR101910

6. Nicotinate-Nucleotide Adenylyltransferase, EC 2.7.7.1, 2.7.7.18
   ATP + proton + Nicotinate D-ribonucleotide -> Deamino-NAD+ + Diphosphate  (cytosol)
   Genes: 904747.3.806_4.peg
   Rhea 22863; KEGG R03005; MetaNetX MNXR101978

7. NAD synthase (nh3), EC 6.3.1.5, 6.3.5.1
   ATP + Deamino-NAD+ + Ammonium -> AMP + proton + Nicotinamide adenine dinucleotide + Diphosphate  (cytosol)
   Genes: 904747.3.2263.peg
   Rhea 21191; KEGG R00189; MetaNetX MNXR101897

8. Nicotinate-nucleotide dimethylbenzimidazole phosphoribosyltransferase, EC 2.4.2.21
   5,6-Dimethylbenzimidazole + Nicotinate D-ribonucleotide -> N1-(5-Phospho-alpha-D-ribosyl)-5,6-dimethylbenzimidazole + proton + Nicotinate  (cytosol)
   MetaNetX MNXR3837

9. nucleotide phosphatase, EC 2.4.2.1
   proton + Nicotinate + alpha-D-Ribose 1-phosphate <-> Nicotinate D-ribonucleoside + hydrogenphosphate  (cytosol)
   Genes: SA21266_RS14185 or SA21266_RS06915
   MetaNetX MNXR3856

10. Nicotinate D-Ribonucleotide Phosphohydrolase, EC 3.1.3.-, 3.1.3.5
   Water + Nicotinate D-ribonucleotide -> Nicotinate D-ribonucleoside + hydrogenphosphate  (cytosol)
   Genes: SA21266_RS06560
   Rhea 30938; KEGG R03346; MetaNetX MNXR102027

Genes: SA21266_RS11825, 904747.3.2263.peg, SA21266_RS15455, SA21266_RS15425, 904747.3.806_4.peg, SA21266_RS14185, SA21266_RS06915, SA21266_RS06560